SRR9274592.asm1 (Gibbons-Lab/2021_microbiome_course_data): Alternate Carbon and Nitrogen source, Amines and Polyamines Metabolism
Organism: an organism or community that the file does not name
6 reactions and 1 gene.
The model file names no subsystems; reactions are grouped by the subsystem or pathway that their identifiers have in BiGG, VMH, KEGG or MetaCyc, so a group may be only a fragment of its pathway.

- Betaine aldehyde + H2O + NADP+ -> Glycine betaine + 2 H+ + NADPH in the cytosol. Betaine-aldehyde dehydrogenase (EC 1.2.1.8), no gene assigned.
- Choline sulfate + H2O -> Choline + H+ + Sulfate in the cytosol. CHOLINE-SULFATASE-RXN (EC 3.1.6.6), encoded by k141_148_133.
- L-Carnitine + NAD+ -> 3 dehydrocarnitine + H+ + NADH in the cytosol. Carnitine 3 dehydrogenase, no gene assigned.
- 3 dehydrocarnitine + Succinyl-CoA -> 3 dehydrocarnitine coenzyme A + Succinate in the cytosol. 3 oxoacid CoA transferase  Succinyl CoA dehydrocarnitine, no gene assigned.
- CoA + 3 dehydrocarnitine coenzyme A <-> Acetyl-CoA + Glycine betaine coenzyme A in the cytosol. Glycine betaine CoA C acetyltransferase, no gene assigned.
- Glycine betaine coenzyme A + H2O -> CoA + Glycine betaine + H+ in the cytosol. Glycine betaine CoA thioesterase, no gene assigned.